One subsystem of 211880.31 (emmamglass/PATHGENN), a genome-scale metabolic model of Leptospira interrogans serovar Canicola: 22 reactions and 30 genes.
The model file names no subsystems; reactions are grouped by the subsystem or pathway that their identifiers have in BiGG, VMH, KEGG or MetaCyc, so a group may be only a fragment of its pathway.
Gene identifiers with a prefix, such as lic:LIC_11790, appear to be sequence matches in KEGG and can belong to other species.

- (2S,4R)-2-amino-4-hydroxypentanedioate + 2-Oxoglutarate ⇌ (2R)-2-hydroxy-4-oxopentanedioate + L-Glutamate in the cytosol. L-erythro-4-Hydroxyglutamate:2-oxoglutarate aminotransferase (EC 2.6.1.1, 2.6.1.23), encoded by lic:LIC_11790 or kqi:F1D05_15540 or pmut:DPM13_18890 or kst:KSMBR1_2855.
- Acetyl-CoA + L-Glutamate → CoA + N-Acetyl-L-glutamate + H+ in the cytosol. Amino-Acid N-Acetyltransferase (EC 2.3.1.1), encoded by deq:XM25_16055 or pmx:PERMA_1160 or cga:Celgi_2410 or lis:LIL_12802 or lic:LIC_13271 or hco:LOKO_00535.
- ATP + N-Acetyl-L-glutamate ⇌ n-acetylglutamyl-phosphate + ADP in the cytosol. ACETYLGLUTKIN-RXN (EC 2.7.2.8), encoded by lil:LB_114 or lil:LA_2692.
- NADPH + H+ + n-acetylglutamyl-phosphate ⇌ NADP + Phosphate + 2-Acetamido-5-oxopentanoate in the cytosol. N-Acetyl-G-Glutamyl-Phosphate Reductase, Irreversible, Mitochondrial (EC 1.2.1.38), encoded by lis:LIL_11870.
- 2-Oxoglutarate + N-Acetylornithine ⇌ 2-Acetamido-5-oxopentanoate + L-Glutamate in the cytosol. 2-N-acetyl-L-ornithine:2-oxoglutarate 5-aminotransferase (EC 2.6.1.11), encoded by lil:LA_2153.
- Putrescine + 2-Oxoglutarate ⇌ 4-Aminobutanal + L-Glutamate in the cytosol. putrescine:2-oxoglutarate aminotransferase (EC 2.6.1.29, 2.6.1.82), encoded by gth:Geoth_3607.
- ATP + L-Glutamate ⇌ L-Glutamyl 5-phosphate + ADP in the cytosol. ATP-L-glutamate 5-phosphotransferase (EC 2.7.2.11), encoded by lil:LA_0853.
- NADPH + H+ + L-Glutamyl 5-phosphate → L-Glutamate5-semialdehyde + NADP + Phosphate in the cytosol. Glutamate-5-Semialdehyde Dehydrogenase, Glyoxysome (EC 1.2.1.41), encoded by lis:LIL_12861.
- N-Acetylornithine + L-Glutamate ⇌ Ornithine + N-Acetyl-L-glutamate in the cytosol. 2-N-acetyl-L-ornithine:L-glutamate N-acetyltransferase (EC 2.3.1.35), encoded by lic:LIC_13271.
- Ornithine + H+ → CO2 + Putrescine in the cytosol. Ornithine Decarboxylase (EC 4.1.1.17), encoded by nsh:GXM_10276.
- Acetyl-CoA + Putrescine → N-Acetylputrescine + CoA + H+ in the cytosol. Acetyl-Coa:Putrescine N-Acetyltransferase (EC 2.3.1.57), encoded by caby:Cabys_3246.
- N-Acetylputrescine + H2O + O2 → N4-Acetylaminobutanal + NH3 + H2O2 in the cytosol. N-Acetylputrescine:oxygen (EC 1.4.3.4), encoded by cthe:Chro_2389.
- H2O + NAD + N4-Acetylaminobutanal ⇌ 4-Acetamidobutanoate + NADH + 2 H+ in the cytosol. N4-Acetylaminobutanal:NAD+ oxidoreductase (EC 1.2.1.3), encoded by sld:T261_0279 or lil:LA_0869.
- Ornithine + Carbamoylphosphate → Phosphate + H+ + Citrulline in the cytosol. Carbamoyl-phosphate:L-ornithine carbamoyltransferase (EC 2.1.3.3), encoded by lil:LA_2840 or rgn:RGna_12855.
- H2O + NADP + 4-Aminobutanal ⇌ GABA + NADPH + 2 H+ in the cytosol. 4-Aminobutyraldehyde:NAD+ oxidoreductase (EC 1.2.1.3), encoded by sld:T261_0279 or lil:LA_0869.
- H2O + NAD + 4-Aminobutanal ⇌ NADH + 2 H+ + GABA in the cytosol. 1-pyrroline dehydrogenase (EC 1.2.1.-, 1.2.1.19, 1.2.1.3), encoded by sld:T261_0279 or lil:LA_0869.
- Creatinine + H2O + H+ ⇌ N-Methylhydantoin + NH3 in the cytosol. Creatinine iminohydrolase (EC 3.5.4.1, 3.5.4.21), encoded by lil:LA_4330.
- 4-Guanidinobutanamide + H2O → 4-Guanidinobutanoate + NH3 in the cytosol. 4-Guanidinobutanamide amidohydrolase (EC 3.5.1.4), encoded by lagg:B0E33_10030 or fbt:D770_25305 or lil:LA_1333.
- L-Proline + NADP ⇌ 1-Pyrroline-5-carboxylate + NADPH + 2 H+ in the cytosol. 1-pyrroline-5-carboxylate reductase (EC 1.5.1.2), encoded by lis:LIL_12403 or aka:TKWG_11425.
- NAD + L-Proline ⇌ NADH + 2 H+ + 1-Pyrroline-5-carboxylate in the cytosol. 1-pyrroline-5-carboxylate reductase (EC 1.5.1.2), encoded by lis:LIL_12403 or aka:TKWG_11425.
- trans-4-Hydroxy-L-proline + NAD ⇌ 3-Hydroxy-L-1-pyrroline-5-carboxylate + NADH + 2 H+ in the cytosol. HPROa (EC 1.5.1.2), encoded by lis:LIL_12403 or aka:TKWG_11425.
- NADP + trans-4-Hydroxy-L-proline ⇌ NADPH + 2 H+ + 3-Hydroxy-L-1-pyrroline-5-carboxylate in the cytosol. L-hydroxyproline dehydrogenase (NADP) (EC 1.5.1.2), encoded by lis:LIL_12403 or aka:TKWG_11425.

Subsystem: Arginine and proline metabolism